Pathway: Metabolic pathways - Pseudomonas multiresinivorans (part 7 of 10)
KEGG pathway pmui01100
Organism: Pseudomonas multiresinivorans (Prokaryotes > Bacteria > other Gammaproteobacteria > Pseudomonas)
The steps and any description are KEGG's general ones. This genome's genes are matched to them by orthology.

Further reactions:
* Ammonia <=> L-Glutamine. ATP + L-Glutamate + Ammonia <=> ADP + Orthophosphate + L-Glutamine (R00253, EC 6.3.1.2). Catalysed by glutamine synthetase: G4G71_00060, G4G71_03280, G4G71_04420, G4G71_04430, glnA (G4G71_05115), G4G71_13395, G4G71_13835, G4G71_18775, G4G71_23885.
* Propanoyl-CoA <=> Propenoyl-CoA. Electron-transferring flavoprotein + Propanoyl-CoA <=> Reduced electron-transferring flavoprotein + Propenoyl-CoA (R04432, EC 1.3.8.1). Catalysed by butyryl-CoA dehydrogenase: G4G71_11970.
* 3-Oxopropanoate <=> Acetyl-CoA. 3-Oxopropanoate + CoA + NAD+ <=> Acetyl-CoA + CO2 + NADH + H+ (R00705, EC 1.2.1.18, 1.2.1.27). Catalysed by malonate-semialdehyde dehydrogenase (acetylating) / methylmalonate-semialdehyde dehydrogenase: G4G71_02075, G4G71_14745.
* 3-Oxopropanoate <=> Acetyl-CoA. 3-Oxopropanoate + CoA + NADP+ <=> Acetyl-CoA + CO2 + NADPH + H+ (R00706, EC 1.2.1.18). Catalysed by malonate-semialdehyde dehydrogenase (acetylating) / methylmalonate-semialdehyde dehydrogenase: G4G71_02075, G4G71_14745.
* Reduced FMN <=> FMN. Reduced FMN + NAD+ <=> FMN + NADH + H+ (R05705, EC 1.5.1.36). Catalysed by flavin reductase (NADH): hpaC (G4G71_15220); flavin-dependent trigonelline monooxygenase, reductase component: G4G71_18515.
* 5-Carboxymethyl-2-hydroxymuconate <=> 5-Carboxy-2-oxohept-3-enedioate (R04379, EC 5.3.3.10). Catalysed by 5-carboxymethyl-2-hydroxymuconate isomerase: G4G71_25900.
* Acetoacetate <=> (R)-3-Hydroxybutanoate. (R)-3-Hydroxybutanoate + NAD+ <=> Acetoacetate + NADH + H+ (R01361, EC 1.1.1.30). Catalysed by 3-hydroxybutyrate dehydrogenase: G4G71_08795, G4G71_11690.
* 3-Aminopropanal <=> beta-Alanine. 3-Aminopropanal + NAD+ + H2O <=> beta-Alanine + NADH + H+ (R00904, EC 1.2.1.3). Catalysed by aldehyde dehydrogenase (NAD+): G4G71_03205.
* 8-Amino-7-(carboxyamino)nonanoate <=> Dethiobiotin. 8-Amino-7-(carboxyamino)nonanoate + ATP <=> Dethiobiotin + ADP + Orthophosphate (R12934, EC 6.3.3.3). Catalysed by dethiobiotin synthetase: bioD.
* CDP-4-dehydro-6-deoxy-D-glucose <=> CDP-4-dehydro-3,6-dideoxy-D-glucose. CDP-4-dehydro-3,6-dideoxy-D-glucose + NAD+ + H2O <=> CDP-4-dehydro-6-deoxy-D-glucose + NADH + H+ (R03391, EC 1.17.1.1). Catalysed by CDP-4-dehydro-6-deoxyglucose reductase, E3: G4G71_01105.
* CDP-4-dehydro-6-deoxy-D-glucose <=> CDP-4-dehydro-3,6-dideoxy-D-glucose. CDP-4-dehydro-3,6-dideoxy-D-glucose + NADP+ + H2O <=> CDP-4-dehydro-6-deoxy-D-glucose + NADPH + H+ (R03392, EC 1.17.1.1). Catalysed by CDP-4-dehydro-6-deoxyglucose reductase, E3: G4G71_01105.
* 1D-myo-Inositol 3-phosphate <=> myo-Inositol. 1D-myo-Inositol 3-phosphate + H2O <=> myo-Inositol + Orthophosphate (R01187, EC 3.1.3.25). Catalysed by myo-inositol-1(or 4)-monophosphatase: G4G71_09355.
* (S)-Malate <=> Pyruvate + CO2. (S)-Malate + NADP+ <=> Pyruvate + CO2 + NADPH + H+ (R00216, EC 1.1.1.40). Catalysed by malate dehydrogenase (oxaloacetate-decarboxylating)(NADP+): G4G71_00330.
* UDP-alpha-D-galactose <=> UDP-glucose. UDP-glucose <=> UDP-alpha-D-galactose (R00291, EC 5.1.3.2). Catalysed by UDP-glucose 4-epimerase: G4G71_02995, galE (G4G71_27550), G4G71_29040.
* sn-Glycerol 3-phosphate <=> 1-Acyl-sn-glycerol 3-phosphate. sn-Glycerol 3-phosphate + Acyl-CoA <=> 1-Acyl-sn-glycerol 3-phosphate + CoA (R00851, EC 2.3.1.15). Catalysed by glycerol-3-phosphate O-acyltransferase: plsB (G4G71_24785).
* 1-Acyl-sn-glycerol 3-phosphate <=> Phosphatidate. Phosphatidate + CoA <=> 1-Acyl-sn-glycerol 3-phosphate + Acyl-CoA (R02241, EC 2.3.1.51). Catalysed by 1-acyl-sn-glycerol-3-phosphate acyltransferase: G4G71_02795, G4G71_21820.
* 1,2-Diacyl-sn-glycerol <=> Triacylglycerol. Triacylglycerol + CoA <=> 1,2-Diacyl-sn-glycerol + Acyl-CoA (R02251, EC 2.3.1.20). Catalysed by wax synthase / diacylglycerol O-acyltransferase: G4G71_17195.
* (S)-1-Pyrroline-5-carboxylate <=> L-Proline. L-Proline + NAD+ <=> (S)-1-Pyrroline-5-carboxylate + NADH + H+ (R01248, EC 1.5.1.2). Catalysed by pyrroline-5-carboxylate reductase: G4G71_00640.
* N6-Hydroxy-L-lysine <=> N6-Acetyl-N6-hydroxy-L-lysine. Acetyl-CoA + N6-Hydroxy-L-lysine <=> CoA + N6-Acetyl-N6-hydroxy-L-lysine (R03168, EC 2.3.1.102). Catalysed by acetyl CoA:N6-hydroxylysine acetyl transferase: G4G71_15265.
* 3-(Methylthio)propanoyl-CoA <=> 3-(Methylthio)acryloyl-CoA. 3-(Methylthio)propanoyl-CoA + Acceptor <=> 3-(Methylthio)acryloyl-CoA + Reduced acceptor (R11130, EC 1.3.99.41). Catalysed by 3-(methylsulfanyl)propanoyl-CoA dehydrogenase: G4G71_00100, G4G71_00105, G4G71_00115, G4G71_04760, G4G71_10090, G4G71_12375, G4G71_17205.
* Prephenate <=> 3-(4-Hydroxyphenyl)pyruvate. Prephenate + NAD+ <=> 3-(4-Hydroxyphenyl)pyruvate + CO2 + NADH + H+ (R01728, EC 1.3.1.12). Catalysed by cyclohexadieny/prephenate dehydrogenase / 3-phosphoshikimate 1-carboxyvinyltransferase: G4G71_21670.
* 4-Aminobutanoate <=> Succinate semialdehyde. 4-Aminobutanoate + 2-Oxoglutarate <=> Succinate semialdehyde + L-Glutamate (R01648, EC 2.6.1.19). Catalysed by 5-aminovalerate/4-aminobutyrate aminotransferase: gabT.
* Succinate semialdehyde <=> Succinate. Succinate semialdehyde + NAD+ + H2O <=> Succinate + NADH + H+ (R00713, EC 1.2.1.16, 1.2.1.24). Catalysed by succinate-semialdehyde dehydrogenase / glutarate-semialdehyde dehydrogenase: gabD, G4G71_08175; succinate-semialdehyde dehydrogenase: G4G71_11765, G4G71_13340.
* Succinate semialdehyde <=> Succinate. Succinate semialdehyde + NADP+ + H2O <=> Succinate + NADPH + H+ (R00714, EC 1.2.1.16, 1.2.1.79). Catalysed by succinate-semialdehyde dehydrogenase / glutarate-semialdehyde dehydrogenase: gabD, G4G71_08175; succinate-semialdehyde dehydrogenase: G4G71_11765, G4G71_13340.
* L-Ornithine <=> D-Ornithine (R00672, EC 5.1.1.10). Catalysed by amino-acid racemase: G4G71_25330.
* L-Arogenate <=> L-Phenylalanine. L-Arogenate <=> L-Phenylalanine + H2O + CO2 (R00691, EC 4.2.1.51). Catalysed by chorismate mutase / prephenate dehydratase: pheA.
* L-Ornithine <=> Putrescine. L-Ornithine <=> Putrescine + CO2 (R00670, EC 4.1.1.17). Catalysed by ornithine decarboxylase: G4G71_27385.
* Nitrate <=> Nitrite. Nitrate + Hydroquinone <=> Nitrite + Quinone + H2O (R09497, EC 1.7.5.1). Catalysed by nitrate reductase / nitrite oxidoreductase, alpha subunit: G4G71_09055; nitrate reductase / nitrite oxidoreductase, beta subunit: narH; nitrate reductase gamma subunit: narI.
* D-Arginine <=> 5-Guanidino-2-oxopentanoate. D-Arginine + Acceptor + H2O <=> 5-Guanidino-2-oxopentanoate + Ammonia + Reduced acceptor (R11018, EC 1.4.99.6). Catalysed by D-arginine dehydrogenase: G4G71_09095, G4G71_20780.
* UDP-N-acetyl-alpha-D-glucosamine <=> UDP-N-acetyl-D-mannosamine (R00420, EC 5.1.3.14). Catalysed by UDP-N-acetylglucosamine 2-epimerase (non-hydrolysing): wecB (G4G71_04890), wecB (G4G71_21430).
* Hexadecanoic acid <=> Palmitoyl-CoA. ATP + Hexadecanoic acid + CoA <=> AMP + Palmitoyl-CoA + Diphosphate (R01280, EC 6.2.1.3). Catalysed by long-chain-fatty-acid---CoA ligase: G4G71_02475, G4G71_09830, G4G71_09840, G4G71_17105, G4G71_23145.
* Ubiquinone + NADH + H+ => Ubiquinol + NAD+. Ubiquinone + NADH + H+ + 4 H+ <=> Ubiquinol + NAD+ + 4 H+ (R11945, EC 7.1.1.2). Catalysed by NADH-quinone oxidoreductase subunit A: ndhC (G4G71_14315); NADH-quinone oxidoreductase subunit E: nuoE (G4G71_14300); NADH-quinone oxidoreductase subunit F: nuoF (G4G71_14295); NADH-quinone oxidoreductase subunit G: nuoG (G4G71_14290); NADH-quinone oxidoreductase subunit H: nuoH (G4G71_14285); NADH-quinone oxidoreductase subunit I: nuoI (G4G71_14280); NADH-quinone oxidoreductase subunit J: nuoJ (G4G71_14275); NADH-quinone oxidoreductase subunit K: nuoK (G4G71_14270); NADH-quinone oxidoreductase subunit L: nuoL (G4G71_14265); NADH-quinone oxidoreductase subunit M: nuoM (G4G71_14260); NADH-quinone oxidoreductase subunit N: nuoN (G4G71_14255); NADH-quinone oxidoreductase subunit C/D: nuoC (G4G71_14305).
* D-Ribose 5-phosphate <=> 5-Phospho-alpha-D-ribose 1-diphosphate. ATP + D-Ribose 5-phosphate <=> AMP + 5-Phospho-alpha-D-ribose 1-diphosphate (R01049, EC 2.7.6.1). Catalysed by ribose-phosphate pyrophosphokinase: G4G71_07865.
* Thiosulfate <=> Sulfate. Thiosulfate + 5 H2O + 8 Ferricytochrome c <=> 2 Sulfate + 8 Ferrocytochrome c + 10 H+ (R10151). Catalysed by sulfur-oxidizing protein SoxY: G4G71_16090.
* 2-Oxoadipate <=> Glutaryl-CoA. 2-Oxoadipate + CoA + NAD+ <=> Glutaryl-CoA + CO2 + NADH + H+ (R01933, EC 1.2.1.-). Catalysed by dihydrolipoyl dehydrogenase: lpdA; 2-oxoglutarate dehydrogenase E2 component (dihydrolipoamide succinyltransferase): odhB.
* 3-Dehydroshikimate <=> 3,4-Dihydroxybenzoate. 3-Dehydroshikimate <=> 3,4-Dihydroxybenzoate + H2O (R01627, EC 4.2.1.118). Catalysed by 3-dehydroshikimate dehydratase: G4G71_15945.
* Malonyl-[acyl-carrier protein] + Hexadecanoyl-[acp] <=> 3-Oxostearoyl-[acp]. Hexadecanoyl-[acp] + Malonyl-[acyl-carrier protein] <=> 3-Oxostearoyl-[acp] + Acyl-carrier protein + CO2 (R07762, EC 2.3.1.179, 2.3.1.41). Catalysed by 3-oxoacyl-[acyl-carrier-protein] synthase I: fabB; 3-oxoacyl-[acyl-carrier-protein] synthase II: fabF.
* 3-Oxostearoyl-[acp] <=> (3R)-3-Hydroxyoctadecanoyl-[acyl-carrier protein]. 3-Oxostearoyl-[acp] + NADPH + H+ <=> (3R)-3-Hydroxyoctadecanoyl-[acyl-carrier protein] + NADP+ (R07763, EC 1.1.1.100). Catalysed by 3-oxoacyl-[acyl-carrier protein] reductase: G4G71_03290, G4G71_06760, G4G71_12485, G4G71_14115, G4G71_14830, G4G71_17185, G4G71_17690, G4G71_17850, fabG, G4G71_26740.
* (3R)-3-Hydroxyoctadecanoyl-[acyl-carrier protein] <=> (2E)-Octadecenoyl-[acp]. (3R)-3-Hydroxyoctadecanoyl-[acyl-carrier protein] <=> (2E)-Octadecenoyl-[acp] + H2O (R07764, EC 2.3.1.-, 4.2.1.-). Catalysed by 3-hydroxyacyl-[acyl-carrier-protein] dehydratase: fabZ.
* (2E)-Octadecenoyl-[acp] <=> Octadecanoyl-[acyl-carrier protein]. (2E)-Octadecenoyl-[acp] + NADH + H+ <=> Octadecanoyl-[acyl-carrier protein] + NAD+ (R07765, EC 1.3.1.9). Catalysed by enoyl-[acyl-carrier protein] reductase I: G4G71_11275.
* Retinol <=> Retinal. Retinol + NAD+ <=> Retinal + NADH + H+ (R02124, EC 1.1.1.1). Catalysed by S-(hydroxymethyl)glutathione dehydrogenase / alcohol dehydrogenase: G4G71_17070, G4G71_24565; alcohol dehydrogenase, propanol-preferring: adhP (G4G71_03650).
* CoA <=> Acyl-carrier protein. CoA + Apo-[acyl-carrier protein] <=> Adenosine 3',5'-bisphosphate + Acyl-carrier protein (R01625, EC 2.7.8.7). Catalysed by enterobactin synthetase component D / holo-[acyl-carrier protein] synthase: G4G71_23490.
* Acyl-carrier protein <=> Pantetheine 4'-phosphate. Acyl-carrier protein + H2O <=> Pantetheine 4'-phosphate + Apo-[acyl-carrier protein] (R01623, EC 3.1.4.14). Catalysed by acyl carrier protein phosphodiesterase: G4G71_08075.
* Pantetheine 4'-phosphate <=> Dephospho-CoA. Dephospho-CoA + H2O <=> Pantetheine 4'-phosphate + AMP (R03036, EC 3.6.1.9). Catalysed by nucleoside triphosphate diphosphatase: mazG (G4G71_21870).
* Acetyl-CoA <=> Malonyl-CoA. Malonyl-CoA <=> Acetyl-CoA + CO2 (R00233, EC 4.1.1.9). Catalysed by malonyl-CoA decarboxylase: G4G71_01070.
* Acetoacetyl-CoA <=> Acetoacetate. ATP + Acetoacetate + CoA <=> AMP + Diphosphate + Acetoacetyl-CoA (R01357, EC 6.2.1.16). Catalysed by acetoacetyl-CoA synthetase: G4G71_11685.
* Acetoacetyl-CoA <=> (S)-3-Hydroxybutanoyl-CoA. (S)-3-Hydroxybutanoyl-CoA + NADP+ <=> Acetoacetyl-CoA + NADPH + H+ (R01976, EC 1.1.1.157). Catalysed by 3-hydroxybutyryl-CoA dehydrogenase: G4G71_02480, paaC, G4G71_16415.
* (S)-3-Hydroxybutanoyl-CoA <=> (R)-3-Hydroxybutanoyl-CoA (R03276, EC 5.1.2.3). Catalysed by 3-hydroxyacyl-CoA dehydrogenase / enoyl-CoA hydratase / 3-hydroxybutyryl-CoA epimerase: G4G71_22750; 3-hydroxyacyl-CoA dehydrogenase / enoyl-CoA hydratase / 3-hydroxybutyryl-CoA epimerase / enoyl-CoA isomerase: fadB.
* (R)-3-Hydroxybutanoyl-CoA <=> Poly-beta-hydroxybutyrate. n (R)-3-Hydroxybutanoyl-CoA <=> Poly-beta-hydroxybutyrate + n CoA (R04254, EC 2.3.1.304). Catalysed by poly[(R)-3-hydroxyalkanoate] polymerase subunit PhaC: phaC (G4G71_00385), phaC (G4G71_00395).
* Crotonoyl-CoA <=> Butanoyl-CoA. Butanoyl-CoA + NAD+ <=> Crotonoyl-CoA + NADH + H+ (R01171, EC 1.3.1.44). Catalysed by enoyl-[acyl-carrier protein] reductase / trans-2-enoyl-CoA reductase (NAD+): G4G71_19995.
* 3-Oxopropanoate <=> beta-Alanine. L-Alanine + 3-Oxopropanoate <=> Pyruvate + beta-Alanine (R00907, EC 2.6.1.18). Catalysed by beta-alanine--pyruvate transaminase: G4G71_02085.
* Propanoyl-CoA <=> Propanoyl phosphate. Propanoyl-CoA + Orthophosphate <=> Propanoyl phosphate + CoA (R00921, EC 2.3.1.8). Catalysed by phosphate acetyltransferase: pta.
* Methylmalonate <=> (R)-Methylmalonyl-CoA. Methylmalonate + CoA + ATP <=> (R)-Methylmalonyl-CoA + AMP + Diphosphate (R03383, EC 6.2.1.-). Catalysed by malonyl-CoA/methylmalonyl-CoA synthetase: G4G71_01065.
* Propanoyl-CoA <=> 2-Methylacetoacetyl-CoA. Propanoyl-CoA + Acetyl-CoA <=> CoA + 2-Methylacetoacetyl-CoA (R00927, EC 2.3.1.16). Catalysed by acetyl-CoA acyltransferase: G4G71_12540, G4G71_11925, fadA, G4G71_24230.
* Propanoyl-CoA <=> Enzyme N6-(S-propyldihydrolipoyl)lysine. Propanoyl-CoA + Enzyme N6-(dihydrolipoyl)lysine <=> CoA + Enzyme N6-(S-propyldihydrolipoyl)lysine (R10998, EC 2.3.1.168). Catalysed by 2-oxoisovalerate dehydrogenase E2 component (dihydrolipoyl transacylase): G4G71_15920.
* Fumarate <=> L-Aspartate. L-Aspartate <=> Fumarate + Ammonia (R00490, EC 4.3.1.1). Catalysed by aspartate ammonia-lyase: G4G71_03625.
* L-Glutamate <=> L-Glutamine. L-Glutamine + H2O <=> L-Glutamate + Ammonia (R00256, EC 6.3.5.5). Catalysed by carbamoyl-phosphate synthase large subunit: carB; carbamoyl-phosphate synthase small subunit: carA.
* 2-Oxoglutaramate <=> 2-Oxoglutarate. 2-Oxoglutaramate + H2O <=> 2-Oxoglutarate + Ammonia (R00269, EC 3.5.1.3). Catalysed by omega-amidase: G4G71_09460.
* L-Glutamate <=> D-Glutamate (R00260, EC 5.1.1.3). Catalysed by glutamate racemase: G4G71_07915.
* 2-Oxoglutarate <=> L-Glutamate. 2 L-Glutamate + NADP+ <=> L-Glutamine + 2-Oxoglutarate + NADPH + H+ (R00114, EC 1.4.1.13). Catalysed by glutamate synthase (NADPH) large chain: gltB; glutamate synthase (NADPH) small chain: G4G71_05505.
* L-Glutamate <=> (S)-1-Pyrroline-5-carboxylate. (S)-1-Pyrroline-5-carboxylate + NAD+ + 2 H2O <=> L-Glutamate + NADH + H+ (R00707, EC 1.2.1.88). Catalysed by RHH-type transcriptional regulator, proline utilization regulon repressor / proline dehydrogenase / delta 1-pyrroline-5-carboxylate dehydrogenase: putA.
* 2-Oxoglutarate <=> L-Glutamate. L-Glutamate + NAD+ + H2O <=> 2-Oxoglutarate + Ammonia + NADH + H+ (R00243, EC 1.4.1.2). Catalysed by glutamate dehydrogenase: G4G71_20530.
* Glyoxylate <=> 2-Hydroxy-3-oxopropanoate. 2 Glyoxylate <=> 2-Hydroxy-3-oxopropanoate + CO2 (R00013, EC 4.1.1.47). Catalysed by tartronate-semialdehyde synthase: gcl (G4G71_23340).
* Glyoxylate <=> Glycolate. Glycolate + NADP+ <=> Glyoxylate + NADPH + H+ (R00465, EC 1.1.1.79). Catalysed by glyoxylate/hydroxypyruvate/2-ketogluconate reductase: G4G71_08860; glyoxylate/hydroxypyruvate reductase: G4G71_13635.
* (4R)-4-Hydroxy-2-oxoglutarate <=> L-erythro-4-Hydroxyglutamate. L-erythro-4-Hydroxyglutamate + 2-Oxoglutarate <=> (4R)-4-Hydroxy-2-oxoglutarate + L-Glutamate (R05052, EC 2.6.1.1). Catalysed by aspartate aminotransferase: G4G71_24200.
* L-erythro-4-Hydroxyglutamate <=> L-1-Pyrroline-3-hydroxy-5-carboxylate. L-1-Pyrroline-3-hydroxy-5-carboxylate + NAD+ + 2 H2O <=> L-erythro-4-Hydroxyglutamate + NADH + H+ (R04444, EC 1.2.1.88). Catalysed by RHH-type transcriptional regulator, proline utilization regulon repressor / proline dehydrogenase / delta 1-pyrroline-5-carboxylate dehydrogenase: putA.
* L-erythro-4-Hydroxyglutamate <=> L-1-Pyrroline-3-hydroxy-5-carboxylate. L-1-Pyrroline-3-hydroxy-5-carboxylate + NADP+ + 2 H2O <=> L-erythro-4-Hydroxyglutamate + NADPH + H+ (R04445, EC 1.2.1.88). Catalysed by RHH-type transcriptional regulator, proline utilization regulon repressor / proline dehydrogenase / delta 1-pyrroline-5-carboxylate dehydrogenase: putA.
* L-erythro-4-Hydroxyglutamate <=> L-4-Hydroxyglutamate semialdehyde. L-erythro-4-Hydroxyglutamate + NADH + H+ <=> L-4-Hydroxyglutamate semialdehyde + NAD+ + H2O (R05051, EC 1.2.1.88). Catalysed by RHH-type transcriptional regulator, proline utilization regulon repressor / proline dehydrogenase / delta 1-pyrroline-5-carboxylate dehydrogenase: putA.
* Glyoxylate <=> Glycolate. Glycolate + Acceptor <=> Glyoxylate + Reduced acceptor (R00476, EC 1.1.99.14). Catalysed by glycolate dehydrogenase FAD-linked subunit: glcD; glycolate dehydrogenase FAD-binding subunit: glcE; glycolate dehydrogenase iron-sulfur subunit: glcF.
* Glycolaldehyde <=> Glycolate. Glycolaldehyde + NAD+ + H2O <=> Glycolate + NADH + H+ (R01333, EC 1.2.1.21). Catalysed by lactaldehyde dehydrogenase / glycolaldehyde dehydrogenase: aldA (G4G71_16065).
* Pyridoxine <=> Pyridoxine phosphate. ATP + Pyridoxine <=> ADP + Pyridoxine phosphate (R01909, EC 2.7.1.35). Catalysed by pyridoxine kinase: pdxY (G4G71_03255).
* Hydroxypyruvate <=> 2-Hydroxy-3-oxopropanoate (R01394, EC 5.3.1.22). Catalysed by hydroxypyruvate isomerase: G4G71_09765, hyi (G4G71_23345).
* Glycine <=> L-Threonine. L-Threonine <=> Glycine + Acetaldehyde (R00751, EC 4.1.2.48). Catalysed by threonine aldolase: G4G71_03560, ltaE (G4G71_21515).
* Ammonia <=> Carbamoyl phosphate. ATP + Ammonia + HCO3- <=> ADP + Carbamoyl phosphate + H2O (R00150, EC 2.7.2.2). Catalysed by carbamate kinase: arcC (G4G71_04835).
* alpha-Aminopropiononitrile <=> Alanine. alpha-Aminopropiononitrile + 2 H2O <=> Alanine + Ammonia (R03542, EC 3.5.5.1). Catalysed by nitrilase: G4G71_16505.
* gamma-Amino-gamma-cyanobutanoate <=> Glutamate. gamma-Amino-gamma-cyanobutanoate + 2 H2O <=> Glutamate + Ammonia (R01887, EC 3.5.5.1). Catalysed by nitrilase: G4G71_16505.
* Oxaloacetate <=> Pyruvate. Oxaloacetate <=> Pyruvate + CO2 (R00217, EC 4.1.1.112). Catalysed by oxaloacetate decarboxylase: G4G71_06270.
* Pyruvate <=> (S)-Lactate. (S)-Lactate + 2 Ferricytochrome c <=> Pyruvate + 2 Ferrocytochrome c + 2 H+ (R00196, EC 1.1.2.3). Catalysed by L-lactate dehydrogenase (cytochrome): lldD (G4G71_07220).
* Acetate <=> Acetyl-CoA. ATP + Acetate + CoA <=> ADP + Acetyl-CoA + Orthophosphate (R00229, EC 6.2.1.13). Catalysed by acetate---CoA ligase (ADP-forming): G4G71_03190, G4G71_28695.
* Acetate <=> Acetyl adenylate. ATP + Acetate <=> Diphosphate + Acetyl adenylate (R00316, EC 6.2.1.1). Catalysed by acetyl-CoA synthetase: acs, G4G71_11955.
* Acetyl adenylate <=> Acetyl-CoA. Acetyl adenylate + CoA <=> AMP + Acetyl-CoA (R00236, EC 6.2.1.1). Catalysed by acetyl-CoA synthetase: acs, G4G71_11955.
* Acetaldehyde <=> Acetate. Acetaldehyde + NAD+ + H2O <=> Acetate + NADH + H+ (R00710, EC 1.2.1.3). Catalysed by aldehyde dehydrogenase (NAD+): G4G71_03205; alcohol / (R,R)-butanediol / aldehyde dehydrogenase: G4G71_18465.
* Acetaldehyde <=> Acetate. Acetaldehyde + NADP+ + H2O <=> Acetate + NADPH + H+ (R00711, EC 1.2.1.-). Catalysed by aldehyde dehydrogenase: G4G71_16075, G4G71_28260.
* Acetaldehyde <=> Phosphonoacetaldehyde. Phosphonoacetaldehyde + H2O <=> Acetaldehyde + Orthophosphate (R00747, EC 3.11.1.1). Catalysed by phosphonoacetaldehyde hydrolase: G4G71_18090, G4G71_18615.
* D-Ribose 1,5-bisphosphate <=> 5-Phospho-alpha-D-ribose 1-diphosphate. D-Ribose 1,5-bisphosphate + ATP <=> 5-Phospho-alpha-D-ribose 1-diphosphate + ADP (R06836, EC 2.7.4.23). Catalysed by ribose 1,5-bisphosphokinase: phnN (G4G71_21465).
* Methylglyoxal <=> Pyruvate. Methylglyoxal + NAD+ + H2O <=> Pyruvate + NADH + H+ (R00203, EC 1.2.1.22). Catalysed by lactaldehyde dehydrogenase / glycolaldehyde dehydrogenase: aldA.
* Acetyl phosphate <=> Acetate. Acetyl phosphate + H2O <=> Acetate + Orthophosphate (R00317, EC 3.6.1.7). Catalysed by acylphosphatase: G4G71_10185.
* Pyruvate <=> Acetyl-CoA. Pyruvate + CoA + NAD+ <=> Acetyl-CoA + CO2 + NADH + H+ (R00209, EC 1.2.1.104). Catalysed by pyruvate dehydrogenase E1 component: aceE (G4G71_05605), aceE (G4G71_18730); dihydrolipoyl dehydrogenase: lpdA; pyruvate dehydrogenase E2 component (dihydrolipoyllysine-residue acetyltransferase): aceF (G4G71_05600), aceF (G4G71_18735).
* Pyruvate <=> (R)-Lactate. (R)-Lactate + Acceptor <=> Pyruvate + Reduced acceptor (R00297, EC 1.1.99.6). Catalysed by D-lactate dehydrogenase: G4G71_07215.
* Pyruvate <=> (R)-Lactate. (R)-Lactate + NAD+ <=> Pyruvate + NADH + H+ (R00704, EC 1.1.1.28). Catalysed by D-lactate dehydrogenase: G4G71_21905.
* Pyruvate <=> L-Cysteine. L-Cysteine + H2O <=> Hydrogen sulfide + Pyruvate + Ammonia (R00782, EC 4.4.1.1, 4.4.1.28). Catalysed by cystathionine gamma-lyase: G4G71_00610; L-cysteine desulfidase: G4G71_25335.
* L-Cystine <=> Thiocysteine. L-Cystine + H2O <=> Pyruvate + Ammonia + Thiocysteine (R02408, EC 4.4.1.1). Catalysed by cystathionine gamma-lyase: G4G71_00610.
* L-Cysteate <=> 3-Sulfopyruvate. L-Cysteate + 2-Oxoglutarate <=> 3-Sulfopyruvate + L-Glutamate (R02433, EC 2.6.1.1). Catalysed by aspartate aminotransferase: G4G71_24200.
* D-Alanine <=> D-Alanyl-D-alanine. ATP + 2 D-Alanine <=> ADP + Orthophosphate + D-Alanyl-D-alanine (R01150, EC 6.3.2.4). Catalysed by D-alanine-D-alanine ligase: ddlA (G4G71_25830), G4G71_26835.
* Pyruvate <=> Mercaptopyruvate. Mercaptopyruvate + Thioredoxin <=> Hydrogen sulfide + Pyruvate + Thioredoxin disulfide (R03105, EC 2.8.1.2). Catalysed by thiosulfate/3-mercaptopyruvate sulfurtransferase: G4G71_05890, G4G71_13190, G4G71_21825.
* L-Cysteine <=> D-Cysteine (R00903, EC 5.1.1.10). Catalysed by amino-acid racemase: G4G71_25330.
* D-Cysteine <=> Pyruvate. D-Cysteine + H2O <=> Hydrogen sulfide + Ammonia + Pyruvate (R01874, EC 4.4.1.15). Catalysed by D-cysteine desulfhydrase: G4G71_10000.
* 3-Sulfinylpyruvate <=> 3-Sulfino-L-alanine. 3-Sulfino-L-alanine + 2-Oxoglutarate <=> 3-Sulfinylpyruvate + L-Glutamate (R02619, EC 2.6.1.1). Catalysed by aspartate aminotransferase: G4G71_24200.
* L-Cysteine + [Enzyme]-cysteine <=> [Enzyme]-S-sulfanylcysteine. [Enzyme]-cysteine + L-Cysteine <=> [Enzyme]-S-sulfanylcysteine + L-Alanine (R07460, EC 2.8.1.7). Catalysed by cysteine desulfurase: G4G71_09375.
* Mercaptopyruvate <=> L-Cysteine. L-Cysteine + 2-Oxoglutarate <=> Mercaptopyruvate + Glutamate (R00896, EC 2.6.1.1). Catalysed by aspartate aminotransferase: G4G71_24200.
* Phosphoenolpyruvate <=> Pyruvate. Nucleoside triphosphate + Pyruvate <=> NDP + Phosphoenolpyruvate (R02320, EC 2.7.1.40). Catalysed by pyruvate kinase: pyk.
* Oxaloacetate <=> L-Aspartate. L-Aspartate + H2O + Oxygen <=> Oxaloacetate + Ammonia + Hydrogen peroxide (R00357, EC 1.4.3.16). Catalysed by L-aspartate oxidase: nadB.
* Glyoxylate <=> Glycolate. Glycolate + NAD+ <=> Glyoxylate + NADH + H+ (R00717, EC 1.1.1.29). Catalysed by glycerate dehydrogenase: G4G71_08435.
* 2-Oxoglutarate <=> Succinyl-CoA. 2-Oxoglutarate + CoA + NAD+ <=> Succinyl-CoA + CO2 + NADH + H+ (R08549, EC 1.2.1.105). Catalysed by 2-oxoglutarate dehydrogenase E1 component: G4G71_12230; dihydrolipoyl dehydrogenase: lpdA; 2-oxoglutarate dehydrogenase E2 component (dihydrolipoamide succinyltransferase): odhB.
* L-Glutamine <=> D-Glutamine (R00579, EC 5.1.1.10). Catalysed by amino-acid racemase: G4G71_25330.
* (3S)-Citramalyl-CoA <=> Itaconyl-CoA. (3S)-Citramalyl-CoA <=> Itaconyl-CoA + H2O (R02491, EC 4.2.1.56). Catalysed by itaconyl-CoA hydratase / mesaconyl-C4 CoA hydratase: G4G71_15745.
* (3S)-Citramalyl-CoA <=> (S)-2-Methylmalate. Succinyl-CoA + (S)-2-Methylmalate <=> Succinate + (3S)-Citramalyl-CoA (R03154, EC 2.8.3.22). Catalysed by itaconate CoA-transferase: G4G71_15730.
* 5'-Methylthioadenosine <=> 5'-S-Methyl-5'-thioinosine. 5'-Methylthioadenosine + H2O <=> 5'-S-Methyl-5'-thioinosine + Ammonia (R09660, EC 3.5.4.31). Catalysed by 5-methylthioadenosine/S-adenosylhomocysteine deaminase: G4G71_21705.
* 5'-S-Methyl-5'-thioinosine <=> S-Methyl-5-thio-D-ribose 1-phosphate. 5'-S-Methyl-5'-thioinosine + Orthophosphate <=> Hypoxanthine + S-Methyl-5-thio-D-ribose 1-phosphate (R09668, EC 2.4.2.44). Catalysed by 5'-methylthioinosine phosphorylase: G4G71_20240.
* 2-Methylpropanoyl-CoA <=> 2-Methylprop-2-enoyl-CoA. 2-Methylpropanoyl-CoA + Acceptor <=> 2-Methylprop-2-enoyl-CoA + Reduced acceptor (R02661, EC 1.3.8.1, 1.3.8.7). Catalysed by butyryl-CoA dehydrogenase: G4G71_11970; acyl-CoA dehydrogenase: G4G71_03185, G4G71_05715, G4G71_11980, G4G71_15740, G4G71_17110, G4G71_18985.
* 2-Methylprop-2-enoyl-CoA <=> (S)-3-Hydroxyisobutyryl-CoA. 2-Methylprop-2-enoyl-CoA + H2O <=> (S)-3-Hydroxyisobutyryl-CoA (R04224, EC 4.2.1.17). Catalysed by enoyl-CoA hydratase: G4G71_14920, G4G71_16420; 3-hydroxyacyl-CoA dehydrogenase / enoyl-CoA hydratase / 3-hydroxybutyryl-CoA epimerase: G4G71_22750; 3-hydroxyacyl-CoA dehydrogenase / enoyl-CoA hydratase / 3-hydroxybutyryl-CoA epimerase / enoyl-CoA isomerase: fadB.
* (S)-3-Hydroxyisobutyrate <=> (S)-Methylmalonate semialdehyde. (S)-3-Hydroxyisobutyrate + NAD+ <=> (S)-Methylmalonate semialdehyde + NADH + H+ (R05066, EC 1.1.1.31). Catalysed by 3-hydroxyisobutyrate dehydrogenase: mmsB (G4G71_14740).
* (S)-Methylmalonate semialdehyde <=> Propanoyl-CoA. (S)-Methylmalonate semialdehyde + CoA + NAD+ <=> Propanoyl-CoA + CO2 + NADH + H+ (R00935, EC 1.2.1.27). Catalysed by malonate-semialdehyde dehydrogenase (acetylating) / methylmalonate-semialdehyde dehydrogenase: G4G71_02075, G4G71_14745.
* (S)-Methylmalonate semialdehyde <=> Methylmalonate. (S)-Methylmalonate semialdehyde + NAD+ + H2O <=> Methylmalonate + NADH + H+ (R03869, EC 1.2.1.3). Catalysed by aldehyde dehydrogenase (NAD+): G4G71_03205.
* (S)-Methylmalonate semialdehyde <=> L-3-Aminoisobutanoate. L-Alanine + (S)-Methylmalonate semialdehyde <=> Pyruvate + L-3-Aminoisobutanoate (R04187, EC 2.6.1.18). Catalysed by beta-alanine--pyruvate transaminase: G4G71_02085.
* 2-Methylpropanoyl-CoA <=> [Dihydrolipoyllysine-residue (2-methylpropanoyl)transferase] S-(2-methylpropanoyl)dihydrolipoyllysine. 2-Methylpropanoyl-CoA + Enzyme N6-(dihydrolipoyl)lysine <=> CoA + [Dihydrolipoyllysine-residue (2-methylpropanoyl)transferase] S-(2-methylpropanoyl)dihydrolipoyllysine (R02662, EC 2.3.1.168). Catalysed by 2-oxoisovalerate dehydrogenase E2 component (dihydrolipoyl transacylase): G4G71_15920.
* D-Phenylalanine <=> Phenylpyruvate. D-Phenylalanine + H2O + Quinone <=> Phenylpyruvate + Ammonia + Hydroquinone (R01374, EC 1.4.5.1). Catalysed by D-amino-acid dehydrogenase: G4G71_04035, G4G71_05235.
* Phenylpyruvate <=> 2-Hydroxyphenylacetate. Phenylpyruvate + Oxygen <=> 2-Hydroxyphenylacetate + CO2 (R01372, EC 1.13.11.27). Catalysed by 4-hydroxyphenylpyruvate dioxygenase: hppD.
* 2-Phenylacetamide <=> Phenylacetic acid. 2-Phenylacetamide + H2O <=> Phenylacetic acid + Ammonia (R02540, EC 3.5.1.4). Catalysed by amidase: G4G71_01075, G4G71_01895, G4G71_11835, G4G71_17705.
* Phenylacetic acid <=> Phenylacetaldehyde. Phenylacetaldehyde + NAD+ + H2O <=> Phenylacetic acid + NADH + H+ (R02536, EC 1.2.1.39). Catalysed by phenylacetaldehyde dehydrogenase: G4G71_11880, G4G71_14945.
* L-Phenylalanine <=> N-Acetyl-L-phenylalanine. Acetyl-CoA + L-Phenylalanine <=> CoA + N-Acetyl-L-phenylalanine (R00693, EC 2.3.1.53). Catalysed by L-phenylalanine/L-methionine N-acetyltransferase: G4G71_24395.
* L-Phenylalanine <=> 2-Phenylacetamide. L-Phenylalanine + Oxygen <=> 2-Phenylacetamide + CO2 (R00698, EC 1.11.1.21). Catalysed by catalase-peroxidase: katG (G4G71_16895).
* L-Phenylalanine <=> L-Tyrosine. Tetrahydrobiopterin + L-Phenylalanine + Oxygen <=> Dihydrobiopterin + L-Tyrosine + H2O (R01795, EC 1.14.16.1). Catalysed by phenylalanine-4-hydroxylase: G4G71_24190.
* 4-Hydroxyphenylacetaldehyde <=> 4-Hydroxyphenylacetate. 4-Hydroxyphenylacetaldehyde + NAD+ + H2O <=> 4-Hydroxyphenylacetate + NADH + H+ (R02695, EC 1.2.1.39). Catalysed by phenylacetaldehyde dehydrogenase: G4G71_11880, G4G71_14945.
* 4-Hydroxyphenylacetate <=> 3,4-Dihydroxyphenylacetate. 4-Hydroxyphenylacetate + Oxygen + NADH + H+ <=> 3,4-Dihydroxyphenylacetate + NAD+ + H2O (R02698, EC 1.14.14.9). Catalysed by flavin reductase (NADH): hpaC.
* Mandelonitrile <=> Prunasin. Prunasin + H2O <=> Mandelonitrile + D-Glucose (R02558, EC 3.2.1.21). Catalysed by beta-glucosidase: bglX (G4G71_23750).
